AGORA2 Escherichia coli P0302308 12: Glyoxylate and dicarboxylate metabolism
Organism: Escherichia coli P0302308 12
17 reactions and 26 genes.

1. Formate Dehydrogenase (FDH), EC 1.2.1.2
   Formate + NAD+ => CO2 + NADH  (cytosol)
   Genes: ECP030230812_RS06265 or (ECP030230812_RS06280 or ECP030230812_RS06275) or ECP030230812_RS06270 or ECP030230812_RS16400 or ECP030230812_RS04135 or ECP030230812_RS04145 or ECP030230812_RS04140 or ECP030230812_RS10670 or ECP030230812_RS04125

2. Glycolaldehyde dehydrogenase (GCALDDr), EC 1.2.1.21
   glycolaldehyde + H2O + NAD+ <=> glycolate + 2 H+ + NADH  (cytosol)
   Genes: ECP030230812_RS16790

3. Glycolate oxidase (GLYCTO1), EC 1.1.3.15
   glycolate + O2 => glyoxylate + Hydrogen peroxide  (cytosol)
   Genes: ECP030230812_RS08730 and unknown gene

4. glyoxalate carboligase (GLXCL), EC 4.1.1.47
   2 glyoxylate + H+ => 2-Hydroxy-3-oxopropanoate + CO2  (cytosol)
   Genes: ECP030230812_RS21070

5. hydroxypyruvate isomerase (HPYRI), EC 5.3.1.22
   3-hydroxypyruvate <=> 2-Hydroxy-3-oxopropanoate  (cytosol)
   Genes: ECP030230812_RS21065 or ECP030230812_RS10250

6. tartronate semialdehyde reductase irreversible (TRSAR)
   2-Hydroxy-3-oxopropanoate + H+ + NADH => D-glycerate + NAD+  (cytosol)
   Genes: ECP030230812_RS08005 or ECP030230812_RS21060

7. tartronate semialdehyde reductase, NADP (TRSARry), EC 1.1.1.60
   2-Hydroxy-3-oxopropanoate + H+ + NADPH <=> D-glycerate + NADP+  (cytosol)
   Genes: ECP030230812_RS21060 or ECP030230812_RS08005

8. Glyoxylate synthase, reversible (GLXS), EC 2.3.3.9
   CoA + H+ + L-malate <=> Acetyl-CoA + glyoxylate + H2O  (cytosol)
   Genes: 1116160.3.3280_45.peg or 1116160.3.4384_44.peg

9. Glycolate oxidase (GLYCTO2), EC 1.1.3.15
   glycolate + Ubiquinone-8 => glyoxylate + Ubiquinol-8  (cytosol)
   Genes: ECP030230812_RS08740 and ECP030230812_RS08730 and ECP030230812_RS08735

10. Glycolate oxidase (GLYCTO3), EC 1.1.3.15
   glycolate + Menaquinone 8 => glyoxylate + Menaquinol 8  (cytosol)
   Genes: ECP030230812_RS08735 and ECP030230812_RS08730 and ECP030230812_RS08740

11. Glycolate oxidase (GLYCTO4), EC 1.1.3.15
   2-Demethylmenaquinone 8 + glycolate => 2-Demethylmenaquinol 8 + glyoxylate  (cytosol)
   Genes: ECP030230812_RS08735 and ECP030230812_RS08740 and ECP030230812_RS08730

12. lacaldehyde reductase (S-propane-1,2-diol forming) (LCARS), EC 1.1.1.77
   H+ + (S)-lactaldehyde + NADH <=> (S)-propane-1,2-diol + NAD+  (cytosol)
   Genes: ECP030230812_RS09925

13. Phosphoglycolate Phosphatase (PGLYCP), EC 3.1.3.18
   2-phosphonatoglycolate(3-) + H2O => glycolate + phosphate  (cytosol)
   Genes: ECP030230812_RS07020

14. (R,R)-tartrate carboxy-lyase (D-glycerate-forming), irreversible (TARCGLYLi)
   H+ + L-tartrate => CO2 + D-glycerate  (cytosol)
   Genes: ECP030230812_RS15005 and ECP030230812_RS15005

15. L(+)-tartrate dehydratase (TARTD), EC 4.2.1.32
   L-tartrate => H2O + Oxaloacetate  (cytosol)
   Genes: ECP030230812_RS08330 or ECP030230812_RS08335

16. tartrate dehydrogenase (TARTRDH), EC 1.1.1.93
   NAD+ + L-tartrate <=> H+ + NADH + Oxaloglycolate  (cytosol)
   Genes: ECP030230812_RS15005 and ECP030230812_RS15005

17. meso-Tartaric acid:NAD+ oxidoreductase (TARTRDH2), EC 1.1.1.93
   NAD+ + meso-Tartrate <=> H+ + NADH + Oxaloglycolate  (cytosol)
   Genes: ECP030230812_RS15005 and ECP030230812_RS15005

Genes: ECP030230812_RS06265, ECP030230812_RS06280, ECP030230812_RS06275, ECP030230812_RS06270, ECP030230812_RS16400, ECP030230812_RS04135, ECP030230812_RS04145, ECP030230812_RS04140, ECP030230812_RS10670, ECP030230812_RS04125, ECP030230812_RS16790, ECP030230812_RS21070, 1116160.3.3280_45.peg, 1116160.3.4384_44.peg, ECP030230812_RS08730, ECP030230812_RS08740, ECP030230812_RS08735, ECP030230812_RS21065, ECP030230812_RS10250, ECP030230812_RS09925, ECP030230812_RS07020, ECP030230812_RS15005, ECP030230812_RS08330, ECP030230812_RS08335, ECP030230812_RS08005, ECP030230812_RS21060